Pentose and glucuronate interconversions - Rhodococcus sp. p52
KEGG pathway rhq00040
Organism: Rhodococcus sp. p52 (Prokaryotes > Bacteria > Actinomycetota > Rhodococcus)
Genes are placed on KEGG's reference pathway by orthology. The organism may not use every step.
Only part of this genome's gene assignments is listed here.
Class: Metabolism > Carbohydrate metabolism

## Reactions
- Xylitol <=> D-Xylulose. Xylitol + NAD+ <=> D-Xylulose + NADH + H+ (R01896, EC 1.1.1.14). Catalysed by L-iditol 2-dehydrogenase: IM25_11940.
- D-Xylulose <=> D-Xylulose 5-phosphate. ATP + D-Xylulose <=> ADP + D-Xylulose 5-phosphate (R01639, EC 2.7.1.17). Catalysed by xylulokinase: IM25_11955.
- D-Glucose 1-phosphate => UDP-glucose. UTP + D-Glucose 1-phosphate <=> Diphosphate + UDP-glucose (R00289, EC 2.7.7.9). Catalysed by UTP--glucose-1-phosphate uridylyltransferase: IM25_02690, IM25_11105.
- D-Ribulose 5-phosphate <=> D-Xylulose 5-phosphate (R01529, EC 5.1.3.1). Catalysed by ribulose-phosphate 3-epimerase: IM25_16465.
